Cardiolipin Biosynthesis CL(a-13:0/a-17:0/i-15:0/i-19:0)[rac] (SMP0366360)

Organism: Homo sapiens
Category: Metabolite Pathway / Metabolic

Description:
Cardiolipin (CL) is an important component of the inner mitochondrial membrane where it constitutes about 20% of the total lipid composition. It is essential for the optimal function of numerous enzymes that are involved in mitochondrial energy metabolism (Wikipedia). Cardiolipin biosynthesis occurs mainly in the mitochondria, but there also exists an alternative synthesis route for CDP-diacylglycerol that takes place in the endoplasmic reticulum. This second route may supplement this pathway. All membrane-localized enzymes are coloured dark green in the image. First, dihydroxyacetone phosphate (or glycerone phosphate) from glycolysis is used by the cytosolic enzyme glycerol-3-phosphate dehydrogenase [NAD(+)] to synthesize sn-glycerol 3-phosphate. Second, the mitochondrial outer membrane enzyme glycerol-3-phosphate acyltransferase esterifies an acyl-group to the sn-1 position of sn-glycerol 3-phosphate to form 1-acyl-sn-glycerol 3-phosphate (lysophosphatidic acid or LPA). Third, the enzyme 1-acyl-sn-glycerol-3-phosphate acyltransferase converts LPA into phosphatidic acid (PA or 1,2-diacyl-sn-glycerol 3-phosphate) by esterifying an acyl-group to the sn-2 position of the glycerol backbone. PA is then transferred to the inner mitochondrial membrane to continue cardiolipin synthesis. Fourth, magnesium-dependent phosphatidate cytidylyltransferase catalyzes the conversion of PA into CDP-diacylglycerol. Fifth, CDP-diacylglycerol--glycerol-3-phosphate 3-phosphatidyltransferase synthesizes phosphatidylglycerophosphate (PGP). Sixth, phosphatidylglycerophosphatase and protein-tyrosine phosphatase dephosphorylates PGP to form phosphatidylglycerol (PG). Last, cardiolipin synthase catalyzes the synthesis of cardiolipin by transferring a phosphatidyl group from a second CDP-diacylglycerol to PG. It requires a divalent metal cation cofactor.

Proteins:
Glycerol-3-phosphate dehydrogenase [NAD(+)], cytoplasmic (GPD1, P21695); 1-Acyl-sn-glycerol-3-phosphate acyltransferase epsilon (AGPAT5, Q9NUQ2); Phosphatidate cytidylyltransferase 2 (CDS2, O95674); CDP-diacylglycerol--glycerol-3-phosphate 3-phosphatidyltransferase, mitochondrial (PGS1, Q32NB8); Phosphatidylglycerophosphatase and protein-tyrosine phosphatase 1 (PTPMT1, Q8WUK0); Cardiolipin synthase (CRLS1, Q9UJA2); Glycerol-3-phosphate acyltransferase

Genes in the diagram:
GPAM

Metabolites:
Anteisoheptadecanoyl-CoA; Anteisotridecanoyl-CoA; CDP-DG(a-13:0/a-17:0); CDP-DG(i-15:0/i-19:0); Coenzyme A; Cytidine monophosphate; Cytidine triphosphate; Dihydroxyacetone phosphate; Glycerol 3-phosphate; Hydrogen Ion; LysoPA(a-13:0/0:0); NAD; NADH; PA(a-13:0/a-17:0); PG(16:0/16:0); PGP(a-13:0/a-17:0); Phosphate; Pyrophosphate; Water

Reactions among these elements:
1. Dihydroxyacetone phosphate + NADH => Glycerol 3-phosphate + NAD; catalyst: Glycerol-3-phosphate dehydrogenase [NAD(+)], cytoplasmic (GPD1)
2. Anteisotridecanoyl-CoA + Glycerol 3-phosphate => Coenzyme A + LysoPA(a-13:0/0:0); catalyst: Glycerol-3-phosphate acyltransferase (GPAM)
3. LysoPA(a-13:0/0:0) + Anteisoheptadecanoyl-CoA => PA(a-13:0/a-17:0) + Coenzyme A; catalyst: 1-Acyl-sn-glycerol-3-phosphate acyltransferase epsilon (AGPAT5)
4. Cytidine triphosphate + PA(a-13:0/a-17:0) => Pyrophosphate + CDP-DG(a-13:0/a-17:0); catalyst: Phosphatidate cytidylyltransferase 2 (CDS2)
5. CDP-DG(a-13:0/a-17:0) + Glycerol 3-phosphate => PGP(a-13:0/a-17:0) + Cytidine monophosphate; catalyst: CDP-diacylglycerol--glycerol-3-phosphate 3-phosphatidyltransferase, mitochondrial (PGS1)

References:
PMID 16678169, PMID 21173190, PMID 22409430, PMID 18238778, PMID 16460752, PMID 24549054, PMID 7772607, PMID 14702039, PMID 17974005